Beta oxidation of di-unsaturated fatty acids (n-6) (peroxisomal) in an organism or community that the file does not name
Subsystem of modelColonErrors (franciscozorrilla/Chalmers-iGEM2018), a genome-scale metabolic model of an organism or community that the file does not name. It holds 19 reactions.

1. HMR_3301, EC 1.3.3.6
   linoleoyl-CoA + O2 → H2O2 + trans,cis,cis-2,9,12-octadecatrienoyl-CoA  (peroxisome)

2. HMR_3302, EC 4.2.1.17
   H2O + trans,cis,cis-2,9,12-octadecatrienoyl-CoA → (3S)-3-hydroxylinoleoyl-CoA  (peroxisome)

3. HMR_3304, EC 1.1.1.35, 1.1.1.211
   (3S)-3-hydroxylinoleoyl-CoA + NAD+ → 3-oxolinoleoyl-CoA + H+ + NADH  (peroxisome)

4. HMR_3305, EC 2.3.1.16
   3-oxolinoleoyl-CoA + CoA → acetyl-CoA + cis,cis-palmito-7,10-dienoyl-CoA  (peroxisome)

5. HMR_3306, EC 1.3.3.6
   cis,cis-palmito-7,10-dienoyl-CoA + O2 → H2O2 + trans,cis,cis-2,7,10-hexadecatrienoyl-CoA  (peroxisome)

6. HMR_3307, EC 4.2.1.17
   H2O + trans,cis,cis-2,7,10-hexadecatrienoyl-CoA → (3S)-3-hydroxy-cis,cis-palmito-7,10-dienoyl-CoA  (peroxisome)

7. HMR_3309, EC 1.1.1.35, 1.1.1.211
   (3S)-3-hydroxy-cis,cis-palmito-7,10-dienoyl-CoA + NAD+ → 3-oxo-cis,cis-7,10-hexadecadienoyl-CoA + H+ + NADH  (peroxisome)

8. HMR_3310, EC 2.3.1.16
   3-oxo-cis,cis-7,10-hexadecadienoyl-CoA + CoA → acetyl-CoA + cis,cis-myristo-5,8-dienoyl-CoA  (peroxisome)

9. HMR_3311, EC 1.3.3.6
   cis,cis-myristo-5,8-dienoyl-CoA + O2 → H2O2 + trans-2-cis,cis-5,8-tetradecatrienoyl-CoA  (peroxisome)

10. HMR_3312, EC 4.2.1.17
   H2O + trans-2-cis,cis-5,8-tetradecatrienoyl-CoA → 3(S)-hydroxy-(5Z,8Z)-tetradecadienoyl-CoA  (peroxisome)

11. HMR_3314, EC 1.1.1.35, 1.1.1.211
   3(S)-hydroxy-(5Z,8Z)-tetradecadienoyl-CoA + NAD+ → 3-oxo-cis,cis-5,8-tetradecadienoyl-CoA + H+ + NADH  (peroxisome)

12. HMR_3315, EC 2.3.1.16
   3-oxo-cis,cis-5,8-tetradecadienoyl-CoA + CoA → acetyl-CoA + cis,cis-3,6-dodecadienoyl-CoA  (peroxisome)

13. HMR_3316, EC 5.3.3.8
   cis,cis-3,6-dodecadienoyl-CoA + O2 → H2O2 + trans,cis-lauro-2,6-dienoyl-CoA  (peroxisome)

14. HMR_3317, EC 4.2.1.17
   H2O + trans,cis-lauro-2,6-dienoyl-CoA → (3S)-3-hydroxydodec-cis-6-enoyl-CoA  (peroxisome)

15. HMR_3319, EC 1.1.1.35, 1.1.1.211
   (3S)-3-hydroxydodec-cis-6-enoyl-CoA + NAD+ → 3-oxolaur-6-cis-enoyl-CoA + H+ + NADH  (peroxisome)

16. HMR_3320, EC 2.3.1.16
   3-oxolaur-6-cis-enoyl-CoA + CoA → 4-cis-decenoyl-CoA + acetyl-CoA  (peroxisome)

17. Acyl Coenzyme A Oxidase (HMR_3321), EC 1.3.3.6
   4-cis-decenoyl-CoA → 2-trans-4-cis-decadienoyl-CoA + 2 H+  (peroxisome)

18. 2, 4-Dienoyl Coenzyme A Reductase (NADPH) (HMR_3322), EC 1.3.1.34
   2-trans-4-cis-decadienoyl-CoA + NAD+ → H+ + NADH + trans-3-decenoyl-CoA  (peroxisome)

19. HMR_3323, EC 5.3.3.8
   (2E)-decenoyl-CoA ⇌ trans-3-decenoyl-CoA  (peroxisome)